One subsystem of AGORA 1.03 Eubacterium saphenum ATCC 49989, a genome-scale metabolic model of Eubacterium saphenum ATCC 49989: 10 reactions and 8 genes.

reaction | equation | compartment | EC | gene rule | PMID
Phosphopentomutase | alpha-D-Ribose 1-phosphate ⇌ alpha-D-Ribose 5-phosphate | cytosol | 5.4.2, 5.4.2.2, 5.4.2.7 | g.2572.peg.244 | -
Phosphoribosylpyrophosphate Synthetase | ATP + alpha-D-Ribose 5-phosphate ⇌ AMP + proton + 5-Phospho-alpha-D-ribose 1-diphosphate | cytosol | 2.7.6.1 | g.2572.peg.796 | -
Ribose-5-Phosphate Isomerase | alpha-D-Ribose 5-phosphate ⇌ D-ribulose 5-phosphate(2-) | cytosol | 5.3.1.6 | 592031.3.peg.686 | -
Ribulose 5-Phosphate 3-Epimerase | D-ribulose 5-phosphate(2-) ⇌ D-xylulose 5-phosphate(2-) | cytosol | 5.1.3.1 | g.2572.peg.595 | -
Transketolase | alpha-D-Ribose 5-phosphate + D-xylulose 5-phosphate(2-) ⇌ Glyceraldehyde 3-phosphate + Sedoheptulose 7-phosphate | cytosol | 2.2.1.1 | 592031.3.peg.177 or 592031.3.peg.178 | -
Transaldolase | Glyceraldehyde 3-phosphate + Sedoheptulose 7-phosphate ⇌ D-Erythrose 4-phosphate + D-Fructose 6-phosphate | cytosol | 2.2.1.2 | - | -
Sedoheptulose 1,7-bisphosphate D-glyceraldehyde-3-phosphate-lyase | Sedoheptulose 1,7-bisphosphate ⇌ Dihydroxyacetone phosphate + D-Erythrose 4-phosphate | cytosol | 4.1.2, 4.1.2.13 | g.2572.peg.198 | -
Transketolase | D-Erythrose 4-phosphate + D-xylulose 5-phosphate(2-) ⇌ D-Fructose 6-phosphate + Glyceraldehyde 3-phosphate | cytosol | 2.2.1.1 | 592031.3.peg.177 or 592031.3.peg.178 | -
ATPSedoheptulose 7-phosphate 1-phosphotransferase | ATP + Sedoheptulose 7-phosphate → ADP + proton + Sedoheptulose 1,7-bisphosphate | cytosol | 2.7.1, 2.7.1.11 | g.2572.peg.446 | -
2-Deoxy-D-Ribose 1-Phosphate 1, 5-Phosphomutase Ec:5.4.2.7 | 2-Deoxy-D-ribose 1-phosphate ⇌ 2-deoxy-D-ribose 5-phosphate(2-) | cytosol | - | g.2572.peg.244 | -

Subsystem: Pentose phosphate pathway